Lysine metabolism in Escherichia coli KTE70
Subsystem of AGORA2 Escherichia coli KTE70, a genome-scale metabolic model of Escherichia coli KTE70, version 2.01. It holds 21 reactions and 24 genes.

reaction | equation | compartment | EC | gene rule | PMID
ACCOALYS2: Lysine biosynthesis AAA pathway 2/AcetylCoA to Lysine | N2-Acetyl-L-aminoadipyl-delta-phosphate + Nicotinamide adenine dinucleotide phosphate - reduced → N2-Acetyl-L-aminoadipate semialdehyde + Nicotinamide adenine dinucleotide phosphate + hydrogenphosphate | cytosol | - | WP_000799956.1 or A1UC_RS09750 or WP_001289165.1 | -
CELYSOR: N2-(D-1-carboxylethyl)-L-lysine:NADP+ oxidoreductase (L-lysine-forming) | Water + Lysopine + Nicotinamide adenine dinucleotide phosphate ⇌ proton + L-lysine + Nicotinamide adenine dinucleotide phosphate - reduced + Pyruvate | cytosol | - | WP_001571012.1 or A1UC_RS22875 | -
LYSAM: Lysine 2,3-aminomutase (EC 5.4.3.2) | L-lysine ⇌ (3S)-3,6-Diaminohexanoate | cytosol | 5.4.3.2 | A1UC_RS05625 | -
LYSDC: lysine decarboxylase | proton + L-lysine → 1,5-Diaminopentane + Carbon dioxide | cytosol | 4.1.1.18 | (WP_000978648.1 or WP_001295380.1) or A1UC_RS05945 or A1UC_RS23800 | -
DAPAT: Cadaverine aminotranferase | 1,5-Diaminopentane + 2-Oxoglutarate → L-glutamate + Water + proton + Piperideine | cytosol | - | - | -
APTNAT: 5-aminopentanoate:2-oxoglutarate aminotransferase | 5-Aminopentanoate + 2-Oxoglutarate ⇌ L-glutamate + 5-Oxopentanoate | cytosol | 2.6.1.48 | - | -
SDPTA: succinyldiaminopimelate transaminase | 2-Oxoglutarate + N-Succinyl-LL-2,6-diaminoheptanedioate ⇌ L-glutamate + N-Succinyl-2-L-amino-6-oxoheptanedioate | cytosol | 2.6.1.17 | 1182677.3.4242_8.peg | -
OXPTNDH: glutarate-semialdehyde:NAD+ oxidoreductase | Water + Nicotinamide adenine dinucleotide + 5-Oxopentanoate ⇌ Glutarate + 2 proton + Nicotinamide adenine dinucleotide - reduced | cytosol | 1.2.1.20 | - | -
GLCOAS: glutaryl-CoA synthetase | ATP + Coenzyme A + Glutarate → ADP + glutaryl-CoA(5-) + hydrogenphosphate | cytosol | 6.2.1.6 | - | -
PPRDNDH: Piperideine dehydrogenase | 2 Water + Nicotinamide adenine dinucleotide + Piperideine → 5-Aminopentanoate + proton + Nicotinamide adenine dinucleotide - reduced | cytosol | 1.5.1 | - | -
LYSR: Lysine racemase | L-lysine ⇌ D-lysine | cytosol | - | A1UC_RS07375 or A1UC_RS15360 | -
DAHAM: D-2,6-Diaminohexanoic acid 5,6-aminomutase | D-lysine ⇌ 2,5-Diaminohexanoate | cytosol | - | WP_000045305.1 | -
4HTHDS: 4-hydroxy-tetrahydrodipicolinate synthase | L-Aspartate 4-semialdehyde + Pyruvate ⇌ 4-hydroxy-tetrahydrodipicolinate + Water + proton | cytosol | - | 1182677.3.3202.peg | -
4HTHDR: 4-hydroxy-tetrahydrodipicolinate reductase | 4-hydroxy-tetrahydrodipicolinate + proton + Nicotinamide adenine dinucleotide - reduced ⇌ Water + Nicotinamide adenine dinucleotide + 2,3,4,5-Tetrahydrodipicolinate | cytosol | - | 1182677.3.162.peg | -
THDPS: tetrahydrodipicolinate succinylase | Water + Succinyl-CoA + 2,3,4,5-Tetrahydrodipicolinate → Coenzyme A + N-Succinyl-2-L-amino-6-oxoheptanedioate | cytosol | 2.3.1.117 | 1182677.3.313.peg | -
DAPDA: N-acetyl-L,L-diaminopimelate deacetylase | Water + N6-Acetyl-LL-2,6-diaminoheptanedioate ⇌ LL-2,6-Diaminoheptanedioate + Acetate | cytosol | 3.5.1.47 | 1182677.3.4650_17.peg | -
DAPE: diaminopimelate epimerase | LL-2,6-Diaminoheptanedioate ⇌ meso-2,6-Diaminoheptanedioate | cytosol | 5.1.1.7 | A1UC_RS08215 or WP_001160654.1 | -
DAPDC: diaminopimelate decarboxylase | meso-2,6-Diaminoheptanedioate + proton → Carbon dioxide + L-lysine | cytosol | 4.1.1.20 | 1182677.3.2878_21.peg or 1182677.3.4779_22.peg | -
HMR_6975: HMR 6975 | S-Adenosyl-L-methionine + Peptidyl-L-lysine → Protein N6-Methyl-L-Lysine + S-Adenosyl-L-homocysteine | cytosol | 2.1.1.43 | A1UC_RS15915 | -
HMR_6976: S-Adenosyl-L-Methionine:Cytochrome-C-L-Lysine N6-Methyltransferase | Protein N6-Methyl-L-Lysine + S-Adenosyl-L-methionine → Protein N6,N6-dimethyl-L-lysine + S-Adenosyl-L-homocysteine | cytosol | 2.1.1.43 | A1UC_RS15915 | -
SDPDS: succinyl-diaminopimelate desuccinylase | Water + N-Succinyl-LL-2,6-diaminoheptanedioate → LL-2,6-Diaminoheptanedioate + Succinate | cytosol | 3.5.1.18 | 1182677.3.3195.peg | -

Genes: 1182677.3.162.peg, 1182677.3.3202.peg, WP_000799956.1, A1UC_RS09750, WP_001289165.1, WP_001571012.1, A1UC_RS22875, WP_000045305.1, 1182677.3.4650_17.peg, 1182677.3.2878_21.peg, 1182677.3.4779_22.peg, A1UC_RS08215, WP_001160654.1, A1UC_RS15915, A1UC_RS05625, WP_000978648.1, WP_001295380.1, A1UC_RS05945, A1UC_RS23800, A1UC_RS07375, A1UC_RS15360, 1182677.3.3195.peg, 1182677.3.4242_8.peg, 1182677.3.313.peg